Transport, extracellular in Homo sapiens (part 5 of 7)
Subsystem of biomass (sysbiolux/ISB705MetabolicNetworkModeling), a genome-scale metabolic model of Homo sapiens. It holds 1148 reactions and 235 genes.

635. "Transport of Bile Acid, Ursodeoxycholate, Active Transport"
   H2O [cytosol] + ATP [cytosol] + Ursodeoxycholic acid [cytosol] -> Hydrogen Ion [cytosol] + ADP [cytosol] + Phosphate [cytosol] + Ursodeoxycholic acid [extracellular space]
   Genes: ABCC3 or ABCB11 or ABCC3 or ABCC3 or ABCC2 or ABCC4

636. Resistance-Nodulation-Cell Division (Rnd) Tcdb:2.A.60.1.14
   Hydrogen carbonate [cytosol] + Ursodeoxycholic acid [extracellular space] + Glutathionyl-Leuc4 [cytosol] -> Hydrogen carbonate [extracellular space] + Ursodeoxycholic acid [cytosol] + Glutathionyl-Leuc4 [extracellular space]
   Genes: SLCO1A2

637. Ursodeoxycholic acid transport via bicarbonate countertransport
   Hydrogen carbonate [cytosol] + Ursodeoxycholic acid [extracellular space] <-> Hydrogen carbonate [extracellular space] + Ursodeoxycholic acid [cytosol]
   Genes: SLCO1B3 or SLCO1B1 or SLC51B or SLC51A

638. 12-Dehydrocholic acid transport via bicarbonate countertransport
   Hydrogen carbonate [cytosol] + "12-Dehydrocholic acid; 12-Oxodeoxycholic acid; 12oxo-3alpha,7alpha-Dihydroxy-5beta-cholan-24-oic acid" [extracellular space] <-> Hydrogen carbonate [extracellular space] + "12-Dehydrocholic acid; 12-Oxodeoxycholic acid; 12oxo-3alpha,7alpha-Dihydroxy-5beta-cholan-24-oic acid" [cytosol]
   Genes: SLCO1B3 or SLCO1B1 or SLC51B or SLC51A

639. 12-Dehydrocholic acid ABC bile acid transporter
   H2O [cytosol] + ATP [cytosol] + "12-Dehydrocholic acid; 12-Oxodeoxycholic acid; 12oxo-3alpha,7alpha-Dihydroxy-5beta-cholan-24-oic acid" [cytosol] -> Hydrogen Ion [cytosol] + ADP [cytosol] + Phosphate [cytosol] + "12-Dehydrocholic acid; 12-Oxodeoxycholic acid; 12oxo-3alpha,7alpha-Dihydroxy-5beta-cholan-24-oic acid" [extracellular space]
   Genes: ABCC3 or ABCB11 or ABCC3 or ABCC3 or ABCC2 or ABCC4

640. Transport of Phenylpyruvate via Proton Symport
   Hydrogen Ion [extracellular space] + Phenylpyruvic acid [extracellular space] <-> Hydrogen Ion [cytosol] + Phenylpyruvic acid [cytosol]
   Genes: SLC16A1 or SLC16A7 or SLC16A3

641. "3-Amino-Isobutyrate Transport, Proton Symport"
   Hydrogen Ion [extracellular space] + (S)-b-aminoisobutyric acid [extracellular space] <-> Hydrogen Ion [cytosol] + (S)-b-aminoisobutyric acid [cytosol]

642. "3-Amino-Isobutyrate Transport, Sodium Symport"
   2 Sodium [extracellular space] + (S)-b-aminoisobutyric acid [extracellular space] <-> (S)-b-aminoisobutyric acid [cytosol] + 2 Sodium [cytosol]

643. "2-Hydroxyphenylacetate Proton Symport, Cytosol"
   Hydrogen Ion [cytosol] + Ortho-Hydroxyphenylacetic acid [cytosol] <-> Hydrogen Ion [extracellular space] + Ortho-Hydroxyphenylacetic acid [extracellular space]
   Genes: SLC16A1

644. Transport of Glutamine by Y+Lat1 Or Y+Lat2 with Symporter of H
   Hydrogen Ion [extracellular space] + L-Glutamine [extracellular space] + L-Arginine [cytosol] -> Hydrogen Ion [cytosol] + L-Glutamine [cytosol] + L-Arginine [extracellular space]
   Genes: (SLC3A2 and SLC7A6) or (SLC7A7 and SLC3A2)

645. Transport by Pmat Transporter into Extracellular Space
   Hydrogen Ion [cytosol] + (S)-N-Methylsalsolinol [cytosol] <-> Hydrogen Ion [extracellular space] + (S)-N-Methylsalsolinol [extracellular space]
   Genes: SLC22A2

646. Facilitated Diffusion Through Uniport Oct2 into Extracellular Space
   (S)-N-Methylsalsolinol [cytosol] <-> (S)-N-Methylsalsolinol [extracellular space]
   Genes: SLC22A2

647. Transport of Leucine by Y+Lat1 Or Y+Lat2 with Symporter of H
   Hydrogen Ion [extracellular space] + L-Arginine [cytosol] + L-Leucine [extracellular space] -> Hydrogen Ion [cytosol] + L-Arginine [extracellular space] + L-Leucine [cytosol]
   Genes: (SLC3A2 and SLC7A6) or (SLC7A7 and SLC3A2)

648. HMR 9605
   Hydrogen Ion [cytosol] + Sodium [extracellular space] + L-Alanine [extracellular space] -> Hydrogen Ion [extracellular space] + Sodium [cytosol] + L-Alanine [cytosol]
   Genes: SLC38A5

649. Transport of Methionine by Y+Lat1 Or Y+Lat2 with Symporter of H
   Hydrogen Ion [extracellular space] + L-Arginine [cytosol] + L-Methionine [extracellular space] -> Hydrogen Ion [cytosol] + L-Arginine [extracellular space] + L-Methionine [cytosol]
   Genes: (SLC3A2 and SLC7A6) or (SLC7A7 and SLC3A2)

650. Transport of Phenylalanine by Y+Lat1 Or Y+Lat2 with Symport of H
   Hydrogen Ion [extracellular space] + L-Arginine [cytosol] + L-Phenylalanine [extracellular space] -> Hydrogen Ion [cytosol] + L-Arginine [extracellular space] + L-Phenylalanine [cytosol]
   Genes: (SLC3A2 and SLC7A6) or (SLC7A7 and SLC3A2)

651. Transport of Prolylglycine by the Apical Pept1 Amino Acid Transporters
   Hydrogen Ion [extracellular space] + L-Prolinylglycine [extracellular space] -> Hydrogen Ion [cytosol] + L-Prolinylglycine [cytosol]
   Genes: SLC15A1

652. Transport of Prolylglycine
   L-Prolinylglycine [cytosol] <-> L-Prolinylglycine [extracellular space]

653. Uptake of Food Iron by Dmt1 Transporter
   Hydrogen Ion [extracellular space] + Fe2+ [extracellular space] -> Hydrogen Ion [cytosol] + Fe2+ [cytosol]
   Genes: SLC11A2

654. N-Acetylneuraminate Proton Symport
   Hydrogen Ion [extracellular space] + N-Acetylneuraminic acid [extracellular space] -> Hydrogen Ion [cytosol] + N-Acetylneuraminic acid [cytosol]

655. Transport by Pcet into Extracellular Space
   Hydrogen Ion [extracellular space] + "5,10-Methylene-THF" [extracellular space] -> Hydrogen Ion [cytosol] + "5,10-Methylene-THF" [cytosol]
   Genes: SLC46A1

656. HMR 9584, EC 1.97.1.10
   Hydrogen Ion [extracellular space] + "1,1-Dimethylbiguanide" [extracellular space] -> Hydrogen Ion [cytosol] + "1,1-Dimethylbiguanide" [cytosol]
   Genes: SLC47A1 or SLC47A2

657. HMR 9583, EC 3.1.6.2
   "1,1-Dimethylbiguanide" [cytosol] <-> "1,1-Dimethylbiguanide" [extracellular space]
   Genes: SLC22A2 or SLC22A1

658. Ribose Transport in via Proton Symporter
   Hydrogen Ion [extracellular space] + D-Ribose [extracellular space] -> Hydrogen Ion [cytosol] + D-Ribose [cytosol]

659. Ribose Transport via Diffusion
   D-Ribose [extracellular space] <-> D-Ribose [cytosol]

660. Transport of Leucylleucine by the Apical Pept1 Amino Acid Transporters
   Hydrogen Ion [extracellular space] + Leucylleucine [extracellular space] -> Hydrogen Ion [cytosol] + Leucylleucine [cytosol]
   Genes: SLC15A1

661. Hydrolysis of Leucylleucine, EC 3.4.13.-
   H2O + Leucylleucine <-> 2 L-Leucine  (cytosol)
   Genes: LAP3

662. "Transport of 3, 4-Dihydroxy-L-Phenylalanine by Lat1 in Association with 4F2Hc, Across the Apical Surface of the Membranes"
   L-Dopa [extracellular space] + L-Leucine [cytosol] -> L-Dopa [cytosol] + L-Leucine [extracellular space]
   Genes: SLC7A5 and SLC3A2

663. Y+Lat2 Utilized Transport
   Sodium [extracellular space] + L-Lysine [cytosol] + L-Leucine [extracellular space] -> Sodium [cytosol] + L-Lysine [extracellular space] + L-Leucine [cytosol]
   Genes: SLC7A6

664. Y+Lat2 Utilized Transport
   Sodium [extracellular space] + L-Arginine [cytosol] + L-Leucine [extracellular space] -> Sodium [cytosol] + L-Arginine [extracellular space] + L-Leucine [cytosol]
   Genes: SLC7A6

665. Y+Lat2 Utilized Transport
   Sodium [extracellular space] + Ornithine [cytosol] + L-Leucine [extracellular space] -> Sodium [cytosol] + L-Leucine [cytosol] + Ornithine [extracellular space]
   Genes: SLC7A6

666. Y+Lat2 Utilized Transport
   Sodium [extracellular space] + L-Histidine [cytosol] + L-Leucine [extracellular space] -> Sodium [cytosol] + L-Histidine [extracellular space] + L-Leucine [cytosol]
   Genes: SLC7A6

667. L-Histidine Transport via Diffusion (Extracellular to Cytosol)
   L-Histidine [extracellular space] <-> L-Histidine [cytosol]
   Genes: SLC38A4

668. Y+Lat2 Utilized Transport
   Sodium [extracellular space] + L-Alanine [extracellular space] + L-Histidine [cytosol] -> Sodium [cytosol] + L-Alanine [cytosol] + L-Histidine [extracellular space]
   Genes: SLC7A6

669. Y+Lat2 Utilized Transport
   Sodium [extracellular space] + L-Glutamine [extracellular space] + L-Histidine [cytosol] -> Sodium [cytosol] + L-Glutamine [cytosol] + L-Histidine [extracellular space]
   Genes: SLC7A6

670. Y+Lat2 Utilized Transport
   Sodium [extracellular space] + L-Serine [extracellular space] + L-Histidine [cytosol] -> Sodium [cytosol] + L-Serine [cytosol] + L-Histidine [extracellular space]
   Genes: SLC7A6

671. Y+Lat2 Utilized Transport
   Sodium [extracellular space] + L-Serine [cytosol] + L-Valine [extracellular space] -> Sodium [cytosol] + L-Serine [extracellular space] + L-Valine [cytosol]
   Genes: SLC7A6

672. Y+Lat2 Utilized Transport
   Sodium [extracellular space] + L-Serine [extracellular space] + L-Valine [cytosol] -> Sodium [cytosol] + L-Serine [cytosol] + L-Valine [extracellular space]
   Genes: SLC7A6

673. Major Facilitator (Mfs) Tcdb:2.A.1.44.1
   L-Serine [extracellular space] <-> L-Serine [cytosol]
   Genes: SLC43A1

674. Amino Acid-Polyamine-Organocation (Apc) Tcdb:2.A.3.8.1
   L-Valine [cytosol] + L-Tryptophan [extracellular space] <-> L-Tryptophan [cytosol] + L-Valine [extracellular space]
   Genes: SLC7A5

675. Amino Acid-Polyamine-Organocation (Apc) Tcdb:2.A.3.8.1
   L-Tyrosine [cytosol] + L-Tryptophan [extracellular space] <-> L-Tryptophan [cytosol] + L-Tyrosine [extracellular space]
   Genes: SLC7A5

676. Amino Acid-Polyamine-Organocation (Apc) Tcdb:2.A.3.8.1
   L-Threonine [cytosol] + L-Tryptophan [extracellular space] <-> L-Threonine [extracellular space] + L-Tryptophan [cytosol]
   Genes: SLC7A5

677. Amino Acid-Polyamine-Organocation (Apc) Tcdb:2.A.3.8.1
   L-Threonine [cytosol] + L-Tyrosine [extracellular space] <-> L-Threonine [extracellular space] + L-Tyrosine [cytosol]
   Genes: SLC7A5

678. Amino Acid-Polyamine-Organocation (Apc) Tcdb:2.A.3.8.1
   L-Threonine [cytosol] + L-Valine [extracellular space] <-> L-Threonine [extracellular space] + L-Valine [cytosol]
   Genes: SLC7A5

679. Y+Lat2 Utilized Transport
   Sodium [extracellular space] + L-Threonine [extracellular space] + L-Tryptophan [cytosol] -> Sodium [cytosol] + L-Threonine [cytosol] + L-Tryptophan [extracellular space]
   Genes: SLC7A6

680. Y+Lat2 Utilized Transport
   Sodium [extracellular space] + L-Threonine [cytosol] + L-Methionine [extracellular space] -> Sodium [cytosol] + L-Threonine [extracellular space] + L-Methionine [cytosol]
   Genes: SLC7A6

681. Y+Lat2 Utilized Transport
   Sodium [extracellular space] + L-Threonine [extracellular space] + L-Tyrosine [cytosol] -> Sodium [cytosol] + L-Threonine [cytosol] + L-Tyrosine [extracellular space]
   Genes: SLC7A6

682. Y+Lat2 Utilized Transport
   Sodium [extracellular space] + L-Threonine [cytosol] + L-Tryptophan [extracellular space] -> Sodium [cytosol] + L-Threonine [extracellular space] + L-Tryptophan [cytosol]
   Genes: SLC7A6

683. Y+Lat2 Utilized Transport
   Sodium [extracellular space] + L-Threonine [extracellular space] + L-Valine [cytosol] -> Sodium [cytosol] + L-Threonine [cytosol] + L-Valine [extracellular space]
   Genes: SLC7A6

684. Y+Lat2 Utilized Transport
   Sodium [extracellular space] + L-Threonine [cytosol] + L-Tyrosine [extracellular space] -> Sodium [cytosol] + L-Threonine [extracellular space] + L-Tyrosine [cytosol]
   Genes: SLC7A6

685. Y+Lat2 Utilized Transport
   Sodium [extracellular space] + L-Threonine [extracellular space] + L-Lysine [cytosol] -> Sodium [cytosol] + L-Threonine [cytosol] + L-Lysine [extracellular space]
   Genes: SLC7A6

686. Y+Lat2 Utilized Transport
   Sodium [extracellular space] + L-Threonine [cytosol] + L-Valine [extracellular space] -> Sodium [cytosol] + L-Threonine [extracellular space] + L-Valine [cytosol]
   Genes: SLC7A6

687. Y+Lat2 Utilized Transport
   Sodium [extracellular space] + L-Threonine [extracellular space] + L-Arginine [cytosol] -> Sodium [cytosol] + L-Threonine [cytosol] + L-Arginine [extracellular space]
   Genes: SLC7A6

688. Major Facilitator (Mfs) Tcdb:2.A.1.44.1
   L-Threonine [extracellular space] <-> L-Threonine [cytosol]
   Genes: SLC43A1

689. Y+Lat2 Utilized Transport
   Sodium [extracellular space] + L-Threonine [extracellular space] + Ornithine [cytosol] -> Sodium [cytosol] + L-Threonine [cytosol] + Ornithine [extracellular space]
   Genes: SLC7A6

690. Y+Lat2 Utilized Transport
   Sodium [extracellular space] + L-Threonine [extracellular space] + L-Histidine [cytosol] -> Sodium [cytosol] + L-Threonine [cytosol] + L-Histidine [extracellular space]
   Genes: SLC7A6

691. Y+Lat2 Utilized Transport
   Sodium [extracellular space] + L-Threonine [extracellular space] + Citrulline [cytosol] -> Sodium [cytosol] + L-Threonine [cytosol] + Citrulline [extracellular space]
   Genes: SLC7A6

692. Amino Acid-Polyamine-Organocation (Apc) Tcdb:2.A.3.8.1
   L-Valine [cytosol] + L-Tyrosine [extracellular space] <-> L-Tyrosine [cytosol] + L-Valine [extracellular space]
   Genes: SLC7A5

693. Y+Lat2 Utilized Transport
   Sodium [extracellular space] + L-Tyrosine [cytosol] + L-Tryptophan [extracellular space] -> Sodium [cytosol] + L-Tryptophan [cytosol] + L-Tyrosine [extracellular space]
   Genes: SLC7A6

694. Y+Lat2 Utilized Transport
   Sodium [extracellular space] + L-Tryptophan [cytosol] + L-Tyrosine [extracellular space] -> Sodium [cytosol] + L-Tyrosine [cytosol] + L-Tryptophan [extracellular space]
   Genes: SLC7A6

695. Y+Lat2 Utilized Transport
   Sodium [extracellular space] + L-Valine [cytosol] + L-Tryptophan [extracellular space] -> Sodium [cytosol] + L-Tryptophan [cytosol] + L-Valine [extracellular space]
   Genes: SLC7A6

696. Y+Lat2 Utilized Transport
   Sodium [extracellular space] + L-Tryptophan [cytosol] + L-Valine [extracellular space] -> Sodium [cytosol] + L-Valine [cytosol] + L-Tryptophan [extracellular space]
   Genes: SLC7A6

697. Y+Lat2 Utilized Transport
   Sodium [extracellular space] + L-Arginine [cytosol] + L-Tryptophan [extracellular space] -> Sodium [cytosol] + L-Arginine [extracellular space] + L-Tryptophan [cytosol]
   Genes: SLC7A6

698. Transport of 3-Hydroxy-L-Kynurenine
   L-Tryptophan [cytosol] + Hydroxykynurenine [extracellular space] <-> Hydroxykynurenine [cytosol] + L-Tryptophan [extracellular space]
   Genes: SLC7A5

699. Y+Lat2 Utilized Transport
   Sodium [extracellular space] + Ornithine [cytosol] + L-Tryptophan [extracellular space] -> Sodium [cytosol] + Ornithine [extracellular space] + L-Tryptophan [cytosol]
   Genes: SLC7A6

700. L-Tryptophan Transport
   L-Tryptophan [extracellular space] <-> L-Tryptophan [cytosol]
   Genes: SLC6A14 or (SLC6A19 and CLTRN) or (SLC6A19 and ACE2)

701. Y+Lat2 Utilized Transport
   Sodium [extracellular space] + L-Histidine [cytosol] + L-Tryptophan [extracellular space] -> Sodium [cytosol] + L-Histidine [extracellular space] + L-Tryptophan [cytosol]
   Genes: SLC7A6

702. Y+Lat2 Utilized Transport
   Sodium [extracellular space] + Citrulline [cytosol] + L-Tryptophan [extracellular space] -> Sodium [cytosol] + L-Tryptophan [cytosol] + Citrulline [extracellular space]
   Genes: SLC7A6

703. Y+Lat2 Utilized Transport
   Sodium [extracellular space] + L-Valine [cytosol] + L-Tyrosine [extracellular space] -> Sodium [cytosol] + L-Tyrosine [cytosol] + L-Valine [extracellular space]
   Genes: SLC7A6

704. Y+Lat2 Utilized Transport
   Sodium [extracellular space] + L-Tyrosine [cytosol] + L-Valine [extracellular space] -> Sodium [cytosol] + L-Valine [cytosol] + L-Tyrosine [extracellular space]
   Genes: SLC7A6

705. Y+Lat2 Utilized Transport
   Sodium [extracellular space] + L-Lysine [cytosol] + L-Tyrosine [extracellular space] -> Sodium [cytosol] + L-Lysine [extracellular space] + L-Tyrosine [cytosol]
   Genes: SLC7A6

706. L-Tyrosine Transport
   L-Tyrosine [extracellular space] <-> L-Tyrosine [cytosol]
   Genes: SLC16A10

707. Y+Lat2 Utilized Transport
   Sodium [extracellular space] + L-Arginine [cytosol] + L-Tyrosine [extracellular space] -> Sodium [cytosol] + L-Arginine [extracellular space] + L-Tyrosine [cytosol]
   Genes: SLC7A6

708. Y+Lat2 Utilized Transport
   Sodium [extracellular space] + Ornithine [cytosol] + L-Tyrosine [extracellular space] -> Sodium [cytosol] + Ornithine [extracellular space] + L-Tyrosine [cytosol]
   Genes: SLC7A6

709. Y+Lat2 Utilized Transport
   Sodium [extracellular space] + L-Histidine [cytosol] + L-Tyrosine [extracellular space] -> Sodium [cytosol] + L-Histidine [extracellular space] + L-Tyrosine [cytosol]
   Genes: SLC7A6

710. Y+Lat2 Utilized Transport
   Sodium [extracellular space] + Citrulline [cytosol] + L-Tyrosine [extracellular space] -> Sodium [cytosol] + L-Tyrosine [cytosol] + Citrulline [extracellular space]
   Genes: SLC7A6

711. L-Valine Transport via Diffusion (Extracellular to Cytosol)
   L-Valine [extracellular space] <-> L-Valine [cytosol]
   Genes: SLC43A1 or SLC43A2

712. Y+Lat2 Utilized Transport
   Sodium [extracellular space] + L-Lysine [cytosol] + L-Valine [extracellular space] -> Sodium [cytosol] + L-Lysine [extracellular space] + L-Valine [cytosol]
   Genes: SLC7A6

713. Y+Lat2 Utilized Transport
   Sodium [extracellular space] + L-Arginine [cytosol] + L-Valine [extracellular space] -> Sodium [cytosol] + L-Arginine [extracellular space] + L-Valine [cytosol]
   Genes: SLC7A6

714. Y+Lat2 Utilized Transport
   Sodium [extracellular space] + Ornithine [cytosol] + L-Valine [extracellular space] -> Sodium [cytosol] + Ornithine [extracellular space] + L-Valine [cytosol]
   Genes: SLC7A6

715. Y+Lat2 Utilized Transport
   Sodium [extracellular space] + L-Histidine [cytosol] + L-Valine [extracellular space] -> Sodium [cytosol] + L-Histidine [extracellular space] + L-Valine [cytosol]
   Genes: SLC7A6

716. Y+Lat2 Utilized Transport
   Sodium [extracellular space] + Citrulline [cytosol] + L-Valine [extracellular space] -> Sodium [cytosol] + L-Valine [cytosol] + Citrulline [extracellular space]
   Genes: SLC7A6

717. Y+Lat2 Utilized Transport
   Sodium [extracellular space] + L-Serine [extracellular space] + Ornithine [cytosol] -> Sodium [cytosol] + L-Serine [cytosol] + Ornithine [extracellular space]
   Genes: SLC7A6

718. Y+Lat2 Utilized Transport
   Sodium [extracellular space] + L-Serine [extracellular space] + Citrulline [cytosol] -> Sodium [cytosol] + L-Serine [cytosol] + Citrulline [extracellular space]
   Genes: SLC7A6

719. Y+Lat2 Utilized Transport
   Sodium [extracellular space] + L-Histidine [cytosol] + L-Methionine [extracellular space] -> Sodium [cytosol] + L-Methionine [cytosol] + L-Histidine [extracellular space]
   Genes: SLC7A6

720. Y+Lat2 Utilized Transport
   Sodium [extracellular space] + L-Histidine [cytosol] + L-Phenylalanine [extracellular space] -> Sodium [cytosol] + L-Histidine [extracellular space] + L-Phenylalanine [cytosol]
   Genes: SLC7A6

721. Y+Lat2 Utilized Transport
   Sodium [extracellular space] + L-Cysteine [extracellular space] + L-Histidine [cytosol] -> Sodium [cytosol] + L-Cysteine [cytosol] + L-Histidine [extracellular space]
   Genes: SLC7A6

722. Y+Lat2 Utilized Transport
   Sodium [extracellular space] + L-Asparagine [extracellular space] + L-Histidine [cytosol] -> Sodium [cytosol] + L-Asparagine [cytosol] + L-Histidine [extracellular space]
   Genes: SLC7A6

723. Y+Lat2 Utilized Transport
   Sodium [extracellular space] + L-Histidine [cytosol] + L-Homoserine [extracellular space] -> Sodium [cytosol] + L-Histidine [extracellular space] + L-Homoserine [cytosol]
   Genes: SLC7A6

724. Y+Lat2 Utilized Transport
   Sodium [extracellular space] + L-Histidine [cytosol] + L-Isoleucine [extracellular space] -> Sodium [cytosol] + L-Histidine [extracellular space] + L-Isoleucine [cytosol]
   Genes: SLC7A6

725. Y+Lat2 Utilized Transport
   Sodium [extracellular space] + Citrulline [cytosol] + L-Leucine [extracellular space] -> Sodium [cytosol] + L-Leucine [cytosol] + Citrulline [extracellular space]
   Genes: SLC7A6

726. "Transport of Leucylleucine, Reversible"
   Leucylleucine [cytosol] <-> Leucylleucine [extracellular space]

727. 3-Dehydrochenodeoxycholic acid transport via bicarbonate countertransport
   Hydrogen carbonate [cytosol] + 3-Dehydrochenodeoxychollyc acid; 7oxo-3alpha-hydroxy-5beta-cholan-24-oic acid [extracellular space] <-> Hydrogen carbonate [extracellular space] + 3-Dehydrochenodeoxychollyc acid; 7oxo-3alpha-hydroxy-5beta-cholan-24-oic acid [cytosol]
   Genes: SLCO1B3 or SLCO1B1 or SLC51B or SLC51A

728. 3-Dehydrochenodeoxycholic acid ABC bile acid transporter
   H2O [cytosol] + ATP [cytosol] + 3-Dehydrochenodeoxychollyc acid; 7oxo-3alpha-hydroxy-5beta-cholan-24-oic acid [cytosol] -> Hydrogen Ion [cytosol] + ADP [cytosol] + Phosphate [cytosol] + 3-Dehydrochenodeoxychollyc acid; 7oxo-3alpha-hydroxy-5beta-cholan-24-oic acid [extracellular space]
   Genes: ABCC3 or ABCB11 or ABCC3 or ABCC3 or ABCC2 or ABCC4

729. 3-Dehydrocholic acid transport via bicarbonate countertransport
   Hydrogen carbonate [cytosol] + "3-Dehydrocholic acid; 3oxo-7alpha,12alpha-Dihydroxy-5beta-cholan-24-oic acid" [extracellular space] <-> Hydrogen carbonate [extracellular space] + "3-Dehydrocholic acid; 3oxo-7alpha,12alpha-Dihydroxy-5beta-cholan-24-oic acid" [cytosol]
   Genes: SLCO1B3 or SLCO1B1 or SLC51B or SLC51A

730. 3-Dehydrocholic acid ABC bile acid transporter
   H2O [cytosol] + ATP [cytosol] + "3-Dehydrocholic acid; 3oxo-7alpha,12alpha-Dihydroxy-5beta-cholan-24-oic acid" [cytosol] -> Hydrogen Ion [cytosol] + ADP [cytosol] + Phosphate [cytosol] + "3-Dehydrocholic acid; 3oxo-7alpha,12alpha-Dihydroxy-5beta-cholan-24-oic acid" [extracellular space]
   Genes: ABCC3 or ABCB11 or ABCC3 or ABCC3 or ABCC2 or ABCC4

731. 7-Dehydrochenodeoxycholic acid transport via bicarbonate countertransport
   Hydrogen carbonate [cytosol] + 7-Dehydrochenodeoxycholic acid; 7oxo-3alpha-hydroxy-5beta-cholan-24-oic acid [extracellular space] <-> Hydrogen carbonate [extracellular space] + 7-Dehydrochenodeoxycholic acid; 7oxo-3alpha-hydroxy-5beta-cholan-24-oic acid [cytosol]
   Genes: SLCO1B3 or SLCO1B1 or SLC51B or SLC51A

732. 7-Dehydrochenodeoxycholic acid ABC bile acid transporter
   H2O [cytosol] + ATP [cytosol] + 7-Dehydrochenodeoxycholic acid; 7oxo-3alpha-hydroxy-5beta-cholan-24-oic acid [cytosol] -> Hydrogen Ion [cytosol] + ADP [cytosol] + Phosphate [cytosol] + 7-Dehydrochenodeoxycholic acid; 7oxo-3alpha-hydroxy-5beta-cholan-24-oic acid [extracellular space]
   Genes: ABCC3 or ABCB11 or ABCC3 or ABCC3 or ABCC2 or ABCC4

733. 7-Dehydrocholic acid transport via bicarbonate countertransport
   Hydrogen carbonate [cytosol] + "7-Dehydrocholic acid; 7-Oxodeoxycholic acid; 7oxo-3alpha,12alpha-Dihydroxy-5beta-cholan-24-oic acid" [extracellular space] <-> Hydrogen carbonate [extracellular space] + "7-Dehydrocholic acid; 7-Oxodeoxycholic acid; 7oxo-3alpha,12alpha-Dihydroxy-5beta-cholan-24-oic acid" [cytosol]
   Genes: SLCO1B3 or SLCO1B1 or SLC51B or SLC51A

734. 7-Dehydrocholic acid ABC bile acid transporter
   H2O [cytosol] + ATP [cytosol] + "7-Dehydrocholic acid; 7-Oxodeoxycholic acid; 7oxo-3alpha,12alpha-Dihydroxy-5beta-cholan-24-oic acid" [cytosol] -> Hydrogen Ion [cytosol] + ADP [cytosol] + Phosphate [cytosol] + "7-Dehydrocholic acid; 7-Oxodeoxycholic acid; 7oxo-3alpha,12alpha-Dihydroxy-5beta-cholan-24-oic acid" [extracellular space]
   Genes: ABCC3 or ABCB11 or ABCC3 or ABCC3 or ABCC2 or ABCC4

735. Coprostanol transport via bicarbonate countertransport
   Hydrogen carbonate [cytosol] + Coprostanol [extracellular space] <-> Hydrogen carbonate [extracellular space] + Coprostanol [cytosol]
   Genes: SLCO1B3 or SLCO1B1 or SLC51B or SLC51A

736. Coprostanol ABC bile acid transporter
   H2O [cytosol] + ATP [cytosol] + Coprostanol [cytosol] -> Hydrogen Ion [cytosol] + ADP [cytosol] + Phosphate [cytosol] + Coprostanol [extracellular space]
   Genes: ABCC3 or ABCB11 or ABCC3 or ABCC3 or ABCC2 or ABCC4

737. hyocholic acid transport via bicarbonate countertransport
   Hydrogen carbonate [cytosol] + Hyocholic acid [extracellular space] <-> Hydrogen carbonate [extracellular space] + Hyocholic acid [cytosol]
   Genes: SLCO1B3 or SLCO1B1 or SLC51B or SLC51A

738. Isochenodeoxycholic acid transport via bicarbonate countertransport
   Hydrogen carbonate [cytosol] + "Isochenodeoxycholic acid; 3beta,7alpha-Dihydroxy-5beta-cholanic acid" [extracellular space] <-> Hydrogen carbonate [extracellular space] + "Isochenodeoxycholic acid; 3beta,7alpha-Dihydroxy-5beta-cholanic acid" [cytosol]
   Genes: SLCO1B3 or SLCO1B1 or SLC51B or SLC51A

739. Isocholic acid transport via bicarbonate countertransport
   Hydrogen carbonate [cytosol] + "Isochenodeoxycholic acid; 3beta,7alpha,12alpha-Trihydroxy-5beta-cholanic acid" [extracellular space] <-> Hydrogen carbonate [extracellular space] + "Isochenodeoxycholic acid; 3beta,7alpha,12alpha-Trihydroxy-5beta-cholanic acid" [cytosol]
   Genes: SLCO1B3 or SLCO1B1 or SLC51B or SLC51A

740. Ursocholic acid transport via bicarbonate countertransport
   Hydrogen carbonate [cytosol] + "Ursocholic acid; 3alpha,7beta,12alpha-Trihydroxy-5beta-cholan-24-oic acid; 3alpha,7beta,12alpha-Trihydroxy-5beta-cholanic acid; 7beta-Hydroxyisocholic acid; 7-Epicholic acid" [extracellular space] <-> Hydrogen carbonate [extracellular space] + "Ursocholic acid; 3alpha,7beta,12alpha-Trihydroxy-5beta-cholan-24-oic acid; 3alpha,7beta,12alpha-Trihydroxy-5beta-cholanic acid; 7beta-Hydroxyisocholic acid; 7-Epicholic acid" [cytosol]
   Genes: SLCO1B3 or SLCO1B1 or SLC51B or SLC51A

741. Ursocholic acid ABC bile acid transporter
   H2O [cytosol] + ATP [cytosol] + "Ursocholic acid; 3alpha,7beta,12alpha-Trihydroxy-5beta-cholan-24-oic acid; 3alpha,7beta,12alpha-Trihydroxy-5beta-cholanic acid; 7beta-Hydroxyisocholic acid; 7-Epicholic acid" [cytosol] -> Hydrogen Ion [cytosol] + ADP [cytosol] + Phosphate [cytosol] + "Ursocholic acid; 3alpha,7beta,12alpha-Trihydroxy-5beta-cholan-24-oic acid; 3alpha,7beta,12alpha-Trihydroxy-5beta-cholanic acid; 7beta-Hydroxyisocholic acid; 7-Epicholic acid" [extracellular space]
   Genes: ABCC3 or ABCB11 or ABCC3 or ABCC3 or ABCC2 or ABCC4

742. Isocholic acid ABC bile acid transporter
   H2O [cytosol] + ATP [cytosol] + "Isochenodeoxycholic acid; 3beta,7alpha,12alpha-Trihydroxy-5beta-cholanic acid" [cytosol] -> Hydrogen Ion [cytosol] + ADP [cytosol] + Phosphate [cytosol] + "Isochenodeoxycholic acid; 3beta,7alpha,12alpha-Trihydroxy-5beta-cholanic acid" [extracellular space]
   Genes: ABCC3 or ABCB11 or ABCC3 or ABCC3 or ABCC2 or ABCC4

743. Isochenodeoxycholic acid ABC bile acid transporter
   H2O [cytosol] + ATP [cytosol] + "Isochenodeoxycholic acid; 3beta,7alpha-Dihydroxy-5beta-cholanic acid" [cytosol] -> Hydrogen Ion [cytosol] + ADP [cytosol] + Phosphate [cytosol] + "Isochenodeoxycholic acid; 3beta,7alpha-Dihydroxy-5beta-cholanic acid" [extracellular space]
   Genes: ABCC3 or ABCB11 or ABCC3 or ABCC3 or ABCC2 or ABCC4

744. Bile salt transport (hyocholic acid)
   Hyocholic acid [cytosol] <-> Hyocholic acid [endoplasmic reticulum]

745. Resistance-Nodulation-Cell Division (Rnd) Tcdb:2.A.60.1.14
   Hydrogen carbonate [cytosol] + Ursodeoxycholic acid [extracellular space] + "1-(S-Glutathionyl)-2,4-Dinitrobenzene" [cytosol] -> Hydrogen carbonate [extracellular space] + Ursodeoxycholic acid [cytosol] + "1-(S-Glutathionyl)-2,4-Dinitrobenzene" [extracellular space]
   Genes: SLCO1A2

746. Resistance-Nodulation-Cell Division (Rnd) Tcdb:2.A.60.1.14
   Hydrogen carbonate [cytosol] + Ursodeoxycholic acid [extracellular space] + S-Glutathionyl-Ethacrynic-Acid [cytosol] -> Hydrogen carbonate [extracellular space] + Ursodeoxycholic acid [cytosol] + S-Glutathionyl-Ethacrynic-Acid [extracellular space]
   Genes: SLCO1A2

747. Resistance-Nodulation-Cell Division (Rnd) Tcdb:2.A.60.1.14
   Hydrogen carbonate [cytosol] + Glutathione [cytosol] + Tauroursodeoxycholate [extracellular space] -> Hydrogen carbonate [extracellular space] + Glutathione [extracellular space] + Tauroursodeoxycholate [cytosol]
   Genes: SLCO1A2

748. Resistance-Nodulation-Cell Division (Rnd) Tcdb:2.A.60.1.14
   Hydrogen carbonate [cytosol] + Glutathione [cytosol] + Glycoursodeoxycholic acid [extracellular space] -> Hydrogen carbonate [extracellular space] + Glutathione [extracellular space] + Glycoursodeoxycholic acid [cytosol]
   Genes: SLCO1A2

749. Resistance-Nodulation-Cell Division (Rnd) Tcdb:2.A.60.1.14
   Hydrogen carbonate [cytosol] + Lithocholic acid [extracellular space] + "1-(S-Glutathionyl)-2,4-Dinitrobenzene" [cytosol] -> Hydrogen carbonate [extracellular space] + Lithocholic acid [cytosol] + "1-(S-Glutathionyl)-2,4-Dinitrobenzene" [extracellular space]
   Genes: SLCO1A2

750. Resistance-Nodulation-Cell Division (Rnd) Tcdb:2.A.60.1.14
   Hydrogen carbonate [cytosol] + Lithocholic acid [extracellular space] + S-Glutathionyl-Ethacrynic-Acid [cytosol] -> Hydrogen carbonate [extracellular space] + Lithocholic acid [cytosol] + S-Glutathionyl-Ethacrynic-Acid [extracellular space]
   Genes: SLCO1A2

751. Resistance-Nodulation-Cell Division (Rnd) Tcdb:2.A.60.1.14
   Hydrogen carbonate [cytosol] + Lithocholyltaurine [extracellular space] + Glutathionyl-Leuc4 [cytosol] -> Hydrogen carbonate [extracellular space] + Lithocholyltaurine [cytosol] + Glutathionyl-Leuc4 [extracellular space]
   Genes: SLCO1A2

752. Resistance-Nodulation-Cell Division (Rnd) Tcdb:2.A.60.1.14
   Hydrogen carbonate [cytosol] + Lithocholyltaurine [extracellular space] + "1-(S-Glutathionyl)-2,4-Dinitrobenzene" [cytosol] -> Hydrogen carbonate [extracellular space] + Lithocholyltaurine [cytosol] + "1-(S-Glutathionyl)-2,4-Dinitrobenzene" [extracellular space]
   Genes: SLCO1A2

753. Resistance-Nodulation-Cell Division (Rnd) Tcdb:2.A.60.1.14
   Hydrogen carbonate [cytosol] + Lithocholyltaurine [extracellular space] + S-Glutathionyl-Ethacrynic-Acid [cytosol] -> Hydrogen carbonate [extracellular space] + Lithocholyltaurine [cytosol] + S-Glutathionyl-Ethacrynic-Acid [extracellular space]
   Genes: SLCO1A2

754. Resistance-Nodulation-Cell Division (Rnd) Tcdb:2.A.60.1.14
   Hydrogen carbonate [cytosol] + Lithocholic acid glycine conjugate [extracellular space] + Glutathionyl-Leuc4 [cytosol] -> Hydrogen carbonate [extracellular space] + Lithocholic acid glycine conjugate [cytosol] + Glutathionyl-Leuc4 [extracellular space]
   Genes: SLCO1A2

755. Resistance-Nodulation-Cell Division (Rnd) Tcdb:2.A.60.1.14
   Hydrogen carbonate [cytosol] + Lithocholic acid glycine conjugate [extracellular space] + "1-(S-Glutathionyl)-2,4-Dinitrobenzene" [cytosol] -> Hydrogen carbonate [extracellular space] + Lithocholic acid glycine conjugate [cytosol] + "1-(S-Glutathionyl)-2,4-Dinitrobenzene" [extracellular space]
   Genes: SLCO1A2

756. Resistance-Nodulation-Cell Division (Rnd) Tcdb:2.A.60.1.14
   Hydrogen carbonate [cytosol] + Lithocholic acid glycine conjugate [extracellular space] + S-Glutathionyl-Ethacrynic-Acid [cytosol] -> Hydrogen carbonate [extracellular space] + Lithocholic acid glycine conjugate [cytosol] + S-Glutathionyl-Ethacrynic-Acid [extracellular space]
   Genes: SLCO1A2

757. Resistance-Nodulation-Cell Division (Rnd) Tcdb:2.A.60.1.14
   Hydrogen carbonate [cytosol] + Tauroursodeoxycholate [extracellular space] + Glutathionyl-Leuc4 [cytosol] -> Hydrogen carbonate [extracellular space] + Tauroursodeoxycholate [cytosol] + Glutathionyl-Leuc4 [extracellular space]
   Genes: SLCO1A2

758. Resistance-Nodulation-Cell Division (Rnd) Tcdb:2.A.60.1.14
   Hydrogen carbonate [cytosol] + Tauroursodeoxycholate [extracellular space] + "1-(S-Glutathionyl)-2,4-Dinitrobenzene" [cytosol] -> Hydrogen carbonate [extracellular space] + Tauroursodeoxycholate [cytosol] + "1-(S-Glutathionyl)-2,4-Dinitrobenzene" [extracellular space]
   Genes: SLCO1A2

759. Resistance-Nodulation-Cell Division (Rnd) Tcdb:2.A.60.1.14
   Hydrogen carbonate [cytosol] + Tauroursodeoxycholate [extracellular space] + S-Glutathionyl-Ethacrynic-Acid [cytosol] -> Hydrogen carbonate [extracellular space] + Tauroursodeoxycholate [cytosol] + S-Glutathionyl-Ethacrynic-Acid [extracellular space]
   Genes: SLCO1A2

760. Resistance-Nodulation-Cell Division (Rnd) Tcdb:2.A.60.1.14
   Hydrogen carbonate [cytosol] + Glycoursodeoxycholic acid [extracellular space] + Glutathionyl-Leuc4 [cytosol] -> Hydrogen carbonate [extracellular space] + Glycoursodeoxycholic acid [cytosol] + Glutathionyl-Leuc4 [extracellular space]
   Genes: SLCO1A2

761. Resistance-Nodulation-Cell Division (Rnd) Tcdb:2.A.60.1.14
   Hydrogen carbonate [cytosol] + Glycoursodeoxycholic acid [extracellular space] + "1-(S-Glutathionyl)-2,4-Dinitrobenzene" [cytosol] -> Hydrogen carbonate [extracellular space] + Glycoursodeoxycholic acid [cytosol] + "1-(S-Glutathionyl)-2,4-Dinitrobenzene" [extracellular space]
   Genes: SLCO1A2

762. Resistance-Nodulation-Cell Division (Rnd) Tcdb:2.A.60.1.14
   Hydrogen carbonate [cytosol] + Glycoursodeoxycholic acid [extracellular space] + S-Glutathionyl-Ethacrynic-Acid [cytosol] -> Hydrogen carbonate [extracellular space] + Glycoursodeoxycholic acid [cytosol] + S-Glutathionyl-Ethacrynic-Acid [extracellular space]
   Genes: SLCO1A2

763. Resistance-Nodulation-Cell Division (Rnd) Tcdb:2.A.60.1.14
   Hydrogen carbonate [cytosol] + Sulfolithocholylglycine [extracellular space] + Glutathionyl-Leuc4 [cytosol] -> Hydrogen carbonate [extracellular space] + Sulfolithocholylglycine [cytosol] + Glutathionyl-Leuc4 [extracellular space]
   Genes: SLCO1A2

764. Resistance-Nodulation-Cell Division (Rnd) Tcdb:2.A.60.1.14
   Hydrogen carbonate [cytosol] + Sulfolithocholylglycine [extracellular space] + "1-(S-Glutathionyl)-2,4-Dinitrobenzene" [cytosol] -> Hydrogen carbonate [extracellular space] + Sulfolithocholylglycine [cytosol] + "1-(S-Glutathionyl)-2,4-Dinitrobenzene" [extracellular space]
   Genes: SLCO1A2

765. Resistance-Nodulation-Cell Division (Rnd) Tcdb:2.A.60.1.14
   Hydrogen carbonate [cytosol] + Sulfolithocholylglycine [extracellular space] + S-Glutathionyl-Ethacrynic-Acid [cytosol] -> Hydrogen carbonate [extracellular space] + Sulfolithocholylglycine [cytosol] + S-Glutathionyl-Ethacrynic-Acid [extracellular space]
   Genes: SLCO1A2

766. Resistance-Nodulation-Cell Division (Rnd) Tcdb:2.A.60.1.14
   Hydrogen carbonate [cytosol] + Taurolithocholic acid 3-sulfate [extracellular space] + Glutathionyl-Leuc4 [cytosol] -> Hydrogen carbonate [extracellular space] + Taurolithocholic acid 3-sulfate [cytosol] + Glutathionyl-Leuc4 [extracellular space]
   Genes: SLCO1A2

767. Resistance-Nodulation-Cell Division (Rnd) Tcdb:2.A.60.1.14
   Hydrogen carbonate [cytosol] + Taurolithocholic acid 3-sulfate [extracellular space] + "1-(S-Glutathionyl)-2,4-Dinitrobenzene" [cytosol] -> Hydrogen carbonate [extracellular space] + Taurolithocholic acid 3-sulfate [cytosol] + "1-(S-Glutathionyl)-2,4-Dinitrobenzene" [extracellular space]
   Genes: SLCO1A2

768. Resistance-Nodulation-Cell Division (Rnd) Tcdb:2.A.60.1.14
   Hydrogen carbonate [cytosol] + Taurolithocholic acid 3-sulfate [extracellular space] + S-Glutathionyl-Ethacrynic-Acid [cytosol] -> Hydrogen carbonate [extracellular space] + Taurolithocholic acid 3-sulfate [cytosol] + S-Glutathionyl-Ethacrynic-Acid [extracellular space]
   Genes: SLCO1A2